Published model iOG654: Pentose phosphate pathway
Organism: an organism that the file does not name
12 reactions.
The model file names no subsystems; reactions are grouped by the subsystem or pathway that their identifiers have in BiGG, VMH, KEGG or MetaCyc, so a group may be only a fragment of its pathway.

1. 5.4.2.7
   2-Deoxy-D-ribose 1-phosphate ⇌ 2-Deoxy-D-ribose 5-phosphate  (intracellular)

2. 2-Deoxy-D-ribose-5-phosphate acetaldehyde-lyase
   2-Deoxy-D-ribose 5-phosphate ⇌ Acetaldehyde + D-Glyceraldehyde 3-phosphate  (intracellular)

3. 2.7.1.15
   ATP + Deoxyribose → ADP + H+ + 2-Deoxy-D-ribose 5-phosphate  (intracellular)

4. D-Ribose 1,5-phosphomutase
   D-Ribose 1-phosphate ⇌ D-Ribose 5-phosphate  (intracellular)

5. D-Ribose-5-phosphate ketol-isomerase
   D-Ribose 5-phosphate ⇌ D-Ribulose 5-phosphate  (intracellular)

6. ATP:D-ribose-5-phosphate pyrophosphotransferase
   ATP + D-Ribose 5-phosphate ⇌ AMP + H+ + 5-Phospho-alpha-D-ribose 1-diphosphate  (intracellular)

7. 2.7.4.23
   ATP + D-Ribose 1,5-bisphosphate ⇌ ADP + 5-Phospho-alpha-D-ribose 1-diphosphate  (intracellular)

8. ATP:D-ribose 5-phosphotransferase
   ATP + D-Ribose → ADP + H+ + D-Ribose 5-phosphate  (intracellular)

9. ATP:2-dehydro-3-deoxy-D-gluconate 6-phosphotransferase
   ATP + 2-Dehydro-3-deoxy-D-gluconate ⇌ ADP + H+ + 2-Dehydro-3-deoxy-6-phospho-D-gluconate  (intracellular)

10. D-Glucono-1,5-lactone lactonohydrolase
   H2O + D-Glucono-1,5-lactone ⇌ H+ + D-Gluconic acid  (intracellular)

11. ATP:D-Gluconate 6-phosphotransferase
   ATP + D-Gluconic acid → ADP + H+ + 6-Phospho-D-gluconate  (intracellular)

12. 6-Phospho-D-gluconate:NADP+ 2-oxidoreductase (decarboxylating)
   NADP+ + 6-Phospho-D-gluconate → NADPH + CO2 + D-Ribulose 5-phosphate  (intracellular)